AGORA2 Bacillus cereus HuA3 9: CoA synthesis
Organism: Bacillus cereus HuA3 9
12 reactions and 15 genes.

1. acyl-carrier protein synthase, EC 2.7.8.7
   apoprotein + CoA -> acyl carrier protein + H+ + adenosine 3,5-bismonophosphate(4-)  (cytosol)
   Genes: IGA_RS09740

2. ATP:Pantothenate 4-Phosphotransferase, EC 2.7.1.33
   ATP + pantetheine <-> ADP + H+ + Pantetheine 4-phosphate  (cytosol)
   Genes: 1053205.3.2214_8.peg or 1053205.3.6198_9.peg

3. Phosphopantetheine Adenylyltransferase (Ec 2.7.7.3)
   ATP + H+ + Pantetheine 4-phosphate -> Dephospho-CoA + Diphosphate  (cytosol)
   Genes: 1053205.3.3520_15.peg or 1053205.3.5156_16.peg

4. Dephospho Coenzyme A Kinase, EC 2.7.1.24
   ATP + Dephospho-CoA -> ADP + CoA + H+  (cytosol)
   Genes: 1053205.3.2859_12.peg

5. 2 dehydropantoate formaldehyde lyase 3 methyl 2 oxobutanoate forming
   2-Dehydropantoate <-> 3-methyl-2-oxobutanoate + formaldehyde  (cytosol)
   Genes: IGA_RS28310

6. 3-methyl-2-oxobutanoate hydroxymethyltransferase, EC 2.1.2.11
   3-methyl-2-oxobutanoate + H2O + 5,10-Methylenetetrahydrofolate -> 2-Dehydropantoate + 5,6,7,8-Tetrahydrofolate  (cytosol)
   Genes: 1053205.3.775.peg

7. 2-dehydropantoate 2-reductase, EC 1.1.1.169
   2-Dehydropantoate + H+ + NADPH -> NADP+ + (R)-Pantoate  (cytosol)
   Genes: 1053205.3.3529.peg or 1053205.3.459.peg

8. pantothenate synthase, EC 6.3.2.1
   beta-alanine + ATP + (R)-Pantoate -> AMP + H+ + (R)-Pantothenate + Diphosphate  (cytosol)
   Genes: 1053205.3.774.peg

9. Pantothenate Kinase, EC 2.7.1.33
   ATP + (R)-Pantothenate -> D-4-Phosphopantothenate + ADP + H+  (cytosol)
   Genes: 1053205.3.2214_8.peg or 1053205.3.6198_9.peg

10. Phosphopantothenate-Cysteine Ligase, EC 6.3.2.-, 6.3.2.5
   D-4-Phosphopantothenate + ATP + L-cysteine -> N-((R)-4-Phosphopantothenoyl)-L-cysteine + AMP + H+ + Diphosphate  (cytosol)
   Genes: IGA_RS14425 or IGA_RS21330

11. Phosphopantothenoylcysteine Decarboxylase, EC 4.1.1.36
   N-((R)-4-Phosphopantothenoyl)-L-cysteine + H+ -> CO2 + Pantetheine 4-phosphate  (cytosol)
   Genes: 1053205.3.3581.peg

12. (R)-4-Phosphopantothenate:L-Cysteine Ligase Ec:6.3.2.5
   D-4-Phosphopantothenate + CTP + L-cysteine -> N-((R)-4-Phosphopantothenoyl)-L-cysteine + CMP + H+ + Diphosphate  (cytosol)
   Genes: 1053205.3.2232.peg or 1053205.3.3581.peg

Genes: IGA_RS28310, IGA_RS09740, 1053205.3.2859_12.peg, 1053205.3.3529.peg, 1053205.3.459.peg, 1053205.3.775.peg, 1053205.3.774.peg, 1053205.3.2214_8.peg, 1053205.3.6198_9.peg, 1053205.3.3581.peg, IGA_RS14425, IGA_RS21330, 1053205.3.3520_15.peg, 1053205.3.5156_16.peg, 1053205.3.2232.peg